A KEGG organism pathway
Organism: Heterocephalus glaber (naked mole-rat) (Eukaryotes > Animals > Mammals > Rodents) (part 6 of 15)
Projected from a reference pathway through KEGG orthologs, so not all of it need apply to this organism.

[Reaction sequence 73]
2) (Gal)2 (GalNAc)1 (GlcA)1 (Xyl)1 (Ser)1 <=> (Gal)2 (GalNAc)1 (GlcA)2 (Xyl)1 (Ser)1. UDP-D-glucuronate + G00158 <=> UDP + G00159 (R05931, EC 2.4.1.226). Catalysed by chondroitin polymerizing factor: Chpf (101707555); chondroitin polymerizing factor 2: Chpf2 (101703677); chondroitin sulfate synthase: Chsy1 (101700301), Chsy3 (101701741).
3) (Gal)2 (GalNAc)1 (GlcA)2 (Xyl)1 (Ser)1 <=> (Gal)2 (GalNAc)2 (GlcA)2 (Xyl)1 (Ser)1. UDP-N-acetyl-D-galactosamine + G00159 <=> UDP + G00160 (R05932, EC 2.4.1.175). Catalysed by chondroitin polymerizing factor: Chpf; chondroitin sulfate synthase: Chsy1, Chsy3.

[Reaction sequence 74]
1) (Gal)2 (GlcA)1 (Xyl)1 (Ser)1 <=> (Gal)2 (GlcA)1 (GlcNAc)1 (Xyl)1 (Ser)1. UDP-N-acetyl-D-glucosamine + G00157 <=> UDP + G00162 (R05930, EC 2.4.1.223). Catalysed by alpha-1,4-N-acetylglucosaminyltransferase EXTL2: Extl2 (101726394); alpha-1,4-N-acetylglucosaminyltransferase EXTL3: Extl3 (101697847).
2) (Gal)2 (GlcA)1 (GlcNAc)1 (Xyl)1 (Ser)1 <=> (Gal)2 (GlcA)2 (GlcNAc)1 (Xyl)1 (Ser)1. UDP-D-glucuronate + G00162 <=> UDP + G00163 (R05935, EC 2.4.1.225). Catalysed by glucuronyl/N-acetylglucosaminyl transferase EXT1: Ext1 (101706257); glucuronyl/N-acetylglucosaminyl transferase EXT2: Accs (101715817), Ext2 (147829562).
3) (Gal)2 (GlcA)2 (GlcNAc)1 (Xyl)1 (Ser)1 <=> (Gal)2 (GlcA)2 (GlcNAc)2 (Xyl)1 (Ser)1. UDP-N-acetyl-D-glucosamine + G00163 <=> UDP + G00164 (R05936, EC 2.4.1.224). Catalysed by alpha-1,4-N-acetylglucosaminyltransferase EXTL1: Extl1 (101705292); alpha-1,4-N-acetylglucosaminyltransferase EXTL3: Extl3.

[Reaction sequence 75]
1) L-Arginine <=> Guanidinoacetate. L-Arginine + Glycine <=> L-Ornithine + Guanidinoacetate (R00565, EC 2.1.4.1). Catalysed by glycine amidinotransferase: Gatm (101696418).
2) Guanidinoacetate <=> Creatine. S-Adenosyl-L-methionine + Guanidinoacetate <=> S-Adenosyl-L-homocysteine + Creatine (R01883, EC 2.1.1.2). Catalysed by guanidinoacetate N-methyltransferase: Gamt (101701700).
3) Creatine <=> Phosphocreatine. ATP + Creatine <=> ADP + Phosphocreatine (R01881, EC 2.7.3.2). Catalysed by creatine kinase: Ckmt2 (101703096), Ckb (101712656), Ckmt1b (101725224); creatine kinase M-type: Ckm (101696521).
4) Phosphocreatine <=> Creatinine. Phosphocreatine <=> Creatinine + Orthophosphate (R07420). Non-enzymatic.

[Reaction sequence 76]
1) Cholic acid <=> Choloyl-CoA. ATP + Cholic acid + CoA <=> AMP + Diphosphate + Choloyl-CoA (R02794, EC 6.2.1.7). Catalysed by solute carrier family 27 (fatty acid transporter), member 5: Slc27a5 (101724180).
2) Choloyl-CoA <=> Taurocholate. Choloyl-CoA + Taurine <=> CoA + Taurocholate (R03720, EC 2.3.1.65). Catalysed by bile acid-CoA:amino acid N-acyltransferase: Baat (101716142), 101717293.
3) From the product of step 1: Choloyl-CoA <=> Glycocholate. Choloyl-CoA + Glycine <=> CoA + Glycocholate (R03718, EC 2.3.1.65). Catalysed by bile acid-CoA:amino acid N-acyltransferase: Baat, 101717293.

[Reaction sequence 77]
1) L-Glutamate <=> L-Glutamyl 5-phosphate. ATP + L-Glutamate <=> ADP + L-Glutamyl 5-phosphate (R00239, EC 2.7.2.11). Catalysed by delta-1-pyrroline-5-carboxylate synthetase: Aldh18a1 (101713177).
2) L-Glutamyl 5-phosphate <=> L-Glutamate 5-semialdehyde. L-Glutamate 5-semialdehyde + Orthophosphate + NADP+ <=> L-Glutamyl 5-phosphate + NADPH + H+ (R03313, EC 1.2.1.41). Catalysed by delta-1-pyrroline-5-carboxylate synthetase: Aldh18a1.
3) L-Glutamate 5-semialdehyde <=> (S)-1-Pyrroline-5-carboxylate. L-Glutamate 5-semialdehyde <=> (S)-1-Pyrroline-5-carboxylate + H2O (R03314). Non-enzymatic.
4) (S)-1-Pyrroline-5-carboxylate <=> L-Proline. Reaction R01251 (Pycr2, Pycr3, Pycr1), as in step 3 of reaction sequence 67.

[Reaction sequence 78]
1) Triacylglycerol <=> 1,2-Diacyl-sn-glycerol. Triacylglycerol + H2O <=> 1,2-Diacyl-sn-glycerol + Fatty acid (R02250, EC 3.1.1.3). Catalysed by bile salt-stimulated lipase: Cel (101696378); pancreatic lipase-related protein 1: Pnliprp1 (101711849); pancreatic lipase-related protein 2: Pnliprp2 (101698796); gastric triacylglycerol lipase: Lipf (101702958); patatin-like phospholipase domain-containing protein 2: Pnpla2 (101701275); hepatic triacylglycerol lipase: Lipc (101698662); endothelial lipase: Lipg (101720691).
2) 1,2-Diacyl-sn-glycerol <=> 1-Acylglycerol. 1,2-Diacyl-sn-glycerol + H2O <=> 1-Acylglycerol + Fatty acid (R02687, EC 3.1.1.3). Catalysed by bile salt-stimulated lipase: Cel; pancreatic lipase-related protein 1: Pnliprp1; pancreatic lipase-related protein 2: Pnliprp2; gastric triacylglycerol lipase: Lipf; patatin-like phospholipase domain-containing protein 2: Pnpla2; hepatic triacylglycerol lipase: Lipc; endothelial lipase: Lipg.
3) 1-Acylglycerol <=> Glycerol. 1-Acylglycerol + H2O <=> Glycerol + Fatty acid (R01351, EC 3.1.1.23). Catalysed by acylglycerol lipase: Mgll (101707987); abhydrolase domain-containing protein 16A: Abhd16a (101706729).

[Reaction sequence 79]
1) Propanoyl-CoA <=> (S)-Methylmalonyl-CoA. ATP + Propanoyl-CoA + HCO3- <=> ADP + Orthophosphate + (S)-Methylmalonyl-CoA (R01859, EC 6.4.1.3). Catalysed by propionyl-CoA carboxylase alpha subunit: Pcca (101711474); propionyl-CoA carboxylase beta subunit: Pccb (101699369).
2) (S)-Methylmalonyl-CoA <=> (R)-Methylmalonyl-CoA. (R)-Methylmalonyl-CoA <=> (S)-Methylmalonyl-CoA (R02765, EC 5.1.99.1). Catalysed by methylmalonyl-CoA/ethylmalonyl-CoA epimerase: Mcee (101724683).
3) (R)-Methylmalonyl-CoA <=> Succinyl-CoA (R00833, EC 5.4.99.2). Catalysed by methylmalonyl-CoA mutase: Mmut (101726092).

[Reaction sequence 80]
1) Choline <=> Betaine aldehyde. Choline + Acceptor <=> Betaine aldehyde + Reduced acceptor (R01025, EC 1.1.99.1). Catalysed by choline dehydrogenase: Chdh (101716121).
2) Betaine aldehyde <=> Betaine. Betaine aldehyde + NAD+ + H2O <=> Betaine + NADH + 2 H+ (R02565, EC 1.2.1.8). Catalysed by aldehyde dehydrogenase family 7 member A1: Aldh7a1. Alternatively: Betaine aldehyde + NADP+ + H2O <=> Betaine + NADPH + 2 H+ (R02566, EC 1.2.1.8). Catalysed by aldehyde dehydrogenase family 7 member A1: Aldh7a1.

[Reaction sequence 81]
1) Lactosylceramide <=> GM3. CMP-N-acetylneuraminate + Lactosylceramide <=> CMP + GM3 (R05937, EC 2.4.3.9). Catalysed by lactosylceramide alpha-2,3-sialyltransferase (sialyltransferase 9): St3gal5 (101699085).
2) GM3 <=> GD3. CMP-N-acetylneuraminate + GM3 <=> CMP + GD3 (R05940, EC 2.4.3.8). Catalysed by alpha-N-acetylneuraminate alpha-2,8-sialyltransferase (sialyltransferase 8A): St8sia1 (101696963).
3) GD3 <=> GT3. CMP-N-acetylneuraminate + GD3 <=> CMP + GT3 (R05947, EC 2.4.3.8). Catalysed by alpha-N-acetyl-neuraminate alpha-2,8-sialyltransferase (sialyltransferase 8E): St8sia5 (101708460); alpha-N-acetylneuraminate alpha-2,8-sialyltransferase (sialyltransferase 8A): St8sia1.

[Reaction sequence 82]
1) Choline <=> Choline phosphate. ATP + Choline <=> ADP + Choline phosphate (R01021, EC 2.7.1.32). Catalysed by choline/ethanolamine kinase: Chka (101720091), Chkb (101723925).
2) Choline phosphate <=> CDP-choline. CTP + Choline phosphate <=> Diphosphate + CDP-choline (R01890, EC 2.7.7.15). Catalysed by choline-phosphate cytidylyltransferase: Pcyt1b (101699942), Pcyt1a (101705565).
3) CDP-choline <=> Phosphatidylcholine. CDP-choline + 1,2-Diacyl-sn-glycerol <=> CMP + Phosphatidylcholine (R01321, EC 2.7.8.2). Catalysed by diacylglycerol cholinephosphotransferase: Chpt1 (101711138); choline/ethanolamine phosphotransferase: Cept1 (101721378).

[Reaction sequence 83]
1) Phosphatidylethanolamine <=> Phosphatidyl-N-methylethanolamine. S-Adenosyl-L-methionine + Phosphatidylethanolamine <=> S-Adenosyl-L-homocysteine + Phosphatidyl-N-methylethanolamine (R02056, EC 2.1.1.17). Catalysed by phosphatidylethanolamine/phosphatidyl-N-methylethanolamine N-methyltransferase: Pemt (101706125).
2) Phosphatidyl-N-methylethanolamine <=> Phosphatidyl-N-dimethylethanolamine. S-Adenosyl-L-methionine + Phosphatidyl-N-methylethanolamine <=> S-Adenosyl-L-homocysteine + Phosphatidyl-N-dimethylethanolamine (R03424, EC 2.1.1.71). Catalysed by phosphatidylethanolamine/phosphatidyl-N-methylethanolamine N-methyltransferase: Pemt.
3) Phosphatidyl-N-dimethylethanolamine <=> Phosphatidylcholine. S-Adenosyl-L-methionine + Phosphatidyl-N-dimethylethanolamine <=> S-Adenosyl-L-homocysteine + Phosphatidylcholine (R01320, EC 2.1.1.71). Catalysed by phosphatidylethanolamine/phosphatidyl-N-methylethanolamine N-methyltransferase: Pemt.

[Reaction sequence 84]
1) Ethanolamine <=> Ethanolamine phosphate. ATP + Ethanolamine <=> ADP + Ethanolamine phosphate (R01468, EC 2.7.1.82). Catalysed by ethanolamine kinase: Etnk2 (101697056), Etnk1 (101723803); choline/ethanolamine kinase: Chka, Chkb.
2) Ethanolamine phosphate <=> CDP-ethanolamine. CTP + Ethanolamine phosphate <=> Diphosphate + CDP-ethanolamine (R02038, EC 2.7.7.14). Catalysed by ethanolamine-phosphate cytidylyltransferase: Pcyt2 (101715163).
3) CDP-ethanolamine <=> Phosphatidylethanolamine. CDP-ethanolamine + 1,2-Diacyl-sn-glycerol <=> CMP + Phosphatidylethanolamine (R02057, EC 2.7.8.1). Catalysed by ethanolaminephosphotransferase: Selenoi (101696807); choline/ethanolamine phosphotransferase: Cept1.

[Reaction sequence 85 (genes listed for only part of it)]
1) D-Glucose 1-phosphate <=> UDP-glucose. Reaction R00289 (Ugp2), as in step 1 of reaction sequence 27.
2) UDP-glucose <=> Amylose. UDP-glucose + Amylose <=> UDP + Amylose (R00292, EC 2.4.1.11). Catalysed by glycogen synthase: Gys2 (101699800), Gys1 (101712358); glycogenin: Gyg2 (101709254), Gyg1 (101716513).
3) From the substrate of step 1: D-Glucose 1-phosphate <=> ADP-glucose. Reaction R00948. No gene is listed for this step.
4) ADP-glucose <=> Amylose. Reaction R02421. No gene is listed for this step.
5) Amylose <=> Starch (R02110, EC 2.4.1.18). Catalysed by 1,4-alpha-glucan branching enzyme: Gbe1 (101717308).

[Reaction sequence 86]
1) Octanoyl-[acp] <=> [Glycine cleavage system H]-N6-octanoyl-L-lysine. Octanoyl-[acp] + Glycine cleavage system H <=> [Glycine cleavage system H]-N6-octanoyl-L-lysine + Acyl-carrier protein (R12428, EC 2.3.1.181). Catalysed by lipoyl(octanoyl) transferase 2: Lipt2 (101709456).
2) [Glycine cleavage system H]-N6-octanoyl-L-lysine <=> Dihydrolipoylprotein. [Glycine cleavage system H]-N6-octanoyl-L-lysine + [Fe-S] cluster scaffold protein carrying a [4Fe-4S]2+ cluster + 2 S-Adenosyl-L-methionine + 2 Reduced [2Fe-2S] ferredoxin + 8 H+ <=> Dihydrolipoylprotein + [Fe-S] cluster scaffold protein + 2 Hydrogen sulfide + 4 Fe2+ + 2 L-Methionine + 2 5'-Deoxyadenosine + 2 Oxidized [2Fe-2S] ferredoxin (R12424, EC 2.8.1.8). Catalysed by lipoyl synthase: Lias (101696506).
3) Dihydrolipoylprotein <=> Enzyme N6-(dihydrolipoyl)lysine. Dihydrolipoylprotein + Lipoyl-carrier protein E2 <=> Glycine cleavage system H + Enzyme N6-(dihydrolipoyl)lysine (R12432, EC 2.3.1.204). Catalysed by lipoyltransferase 1: Lipt1 (101696353).

[Reaction sequence 87]
1) Betaine <=> N,N-Dimethylglycine. Betaine + L-Homocysteine <=> N,N-Dimethylglycine + L-Methionine (R02821, EC 2.1.1.5). Catalysed by betaine-homocysteine S-methyltransferase: Bhmt (101723121).
2) N,N-Dimethylglycine <=> Sarcosine. N,N-Dimethylglycine + Tetrahydrofolate + Electron-transferring flavoprotein <=> Sarcosine + 5,10-Methylenetetrahydrofolate + Reduced electron-transferring flavoprotein (R01565, EC 1.5.8.4). Catalysed by dimethylglycine dehydrogenase: Dmgdh (101722315).
3) Sarcosine <=> Glycine. Sarcosine + Tetrahydrofolate + Electron-transferring flavoprotein <=> Glycine + 5,10-Methylenetetrahydrofolate + Reduced electron-transferring flavoprotein (R00611, EC 1.5.8.3). Catalysed by sarcosine dehydrogenase: Sardh (101717296).

[Reaction sequence 88]
1) D-Mannose <=> D-Mannose 6-phosphate. ATP + D-Mannose <=> ADP + D-Mannose 6-phosphate (R01326, EC 2.7.1.1). Catalysed by hexokinase: Hk3, Hkdc1, Hk1, Hk2.
2) D-Mannose 6-phosphate <=> D-Mannose 1-phosphate (R01818, EC 5.4.2.8). Catalysed by phosphomannomutase: Pmm1 (101704182), Pmm2 (101713790).
3) D-Mannose 1-phosphate <=> GDP-mannose. GTP + D-Mannose 1-phosphate <=> Diphosphate + GDP-mannose (R00885, EC 2.7.7.13). Catalysed by mannose-1-phosphate guanylyltransferase: Gmppa (101713073), Gmppb (101716745).

[Reaction sequence 89 (genes listed for only part of it)]
1) Putrescine <=> N-Acetylputrescine. Reaction R01156. No gene is listed for this step.
2) N-Acetylputrescine <=> N4-Acetylaminobutanal. N-Acetylputrescine + H2O + Oxygen <=> N4-Acetylaminobutanal + Ammonia + Hydrogen peroxide (R04025, EC 1.4.3.4). Catalysed by monoamine oxidase: Maob (101724899), Maoa (101725537).
3) N4-Acetylaminobutanal <=> 4-Acetamidobutanoate. N4-Acetylaminobutanal + NAD+ + H2O <=> 4-Acetamidobutanoate + NADH + H+ (R05050, EC 1.2.1.3). Catalysed by aldehyde dehydrogenase (NAD+): Aldh16a1 (101700529), Aldh1b1 (101701236), Aldh2 (101706449), Aldh3a2 (101711406); aldehyde dehydrogenase family 9 member A1: Aldh9a1 (101717741); aldehyde dehydrogenase family 7 member A1: Aldh7a1.
4) 4-Acetamidobutanoate <=> 4-Aminobutanoate. Reaction R01987. No gene is listed for this step.

[Reaction sequence 90]
1) N-Acylsphingosine <=> Glucosylceramide. UDP-glucose + N-Acylsphingosine <=> UDP + Glucosylceramide (R01497, EC 2.4.1.80). Catalysed by ceramide glucosyltransferase: Ugcg (101716042).
2) Glucosylceramide <=> Lactosylceramide. Glucosylceramide + UDP-alpha-D-galactose <=> Lactosylceramide + UDP (R03354, EC 2.4.1.274). Catalysed by beta-1,4-galactosyltransferase 6: B4galt6 (101726172); beta-1,4-galactosyltransferase 5: B4galt5 (101699877).

[Reaction sequence 91]
1) L-Glutamate <=> gamma-L-Glutamyl-L-cysteine. ATP + L-Glutamate + L-Cysteine <=> ADP + Orthophosphate + gamma-L-Glutamyl-L-cysteine (R00894, EC 6.3.2.2). Catalysed by glutamate---cysteine ligase catalytic subunit: Gclc (101718793); glutamate---cysteine ligase regulatory subunit: Gclm (101703324).
2) gamma-L-Glutamyl-L-cysteine <=> Glutathione. ATP + gamma-L-Glutamyl-L-cysteine + Glycine <=> ADP + Orthophosphate + Glutathione (R00497, EC 6.3.2.3). Catalysed by glutathione synthase: Gss (101704674).

[Reaction sequence 92]
1) 7-Dehydrocholesterol <=> Vitamin D3. 7-Dehydrocholesterol + hn <=> Vitamin D3 (R03311). Non-enzymatic.
2) Vitamin D3 <=> Calcidiol. Calcidiol + [Oxidized NADPH---hemoprotein reductase] + H2O <=> Vitamin D3 + [Reduced NADPH---hemoprotein reductase] + Oxygen (R03611, EC 1.14.14.24). Catalysed by vitamin D 25-hydroxylase: Cyp2r1 (101724787).
3) Calcidiol <=> Calcitriol. Calcidiol + 2 Reduced adrenal ferredoxin + 2 H+ + Oxygen <=> Calcitriol + Oxidized adrenal ferredoxin + H2O (R03610, EC 1.14.15.18). Catalysed by calcidiol 1-monooxygenase (25-hydroxyvitamin D3 1alpha-hydroxylase): Cyp27b1 (101700851).

[Reaction sequence 93]
1) Sphingosine <=> Sphingosine 1-phosphate. Sphingosine + ATP <=> Sphingosine 1-phosphate + ADP (R01926, EC 2.7.1.91). Catalysed by sphingosine kinase: Sphk1 (101711606), Sphk2 (101720879).
2) Sphingosine 1-phosphate <=> Ethanolamine phosphate. Sphingosine 1-phosphate <=> Ethanolamine phosphate + Hexadecenal (R06516, EC 4.1.2.27). Catalysed by sphinganine-1-phosphate aldolase: 101700996, Sgpl1 (101719478).

[Reaction sequence 94]
1) Lactosylceramide <=> Globotriaosylceramide. UDP-D-galactose + Lactosylceramide <=> UDP + Globotriaosylceramide (R05960, EC 2.4.1.228). Catalysed by lactosylceramide 4-alpha-galactosyltransferase: A4galt (101717743).
2) Globotriaosylceramide <=> Globoside. UDP-N-acetyl-D-galactosamine + Globotriaosylceramide <=> UDP + Globoside (R05962, EC 2.4.1.79). Catalysed by galactosylgalactosylglucosylceramide beta-D-acetylgalactosaminyltransferase: B3galnt1 (101706281).

[Reaction sequence 95]
1) Lactosylceramide <=> Lc3Cer. UDP-N-acetyl-D-glucosamine + Lactosylceramide <=> UDP + Lc3Cer (R05971, EC 2.4.1.206). Catalysed by beta-1,3-N-acetylglucosaminyltransferase 5: B3gnt5 (101723270).
2) Lc3Cer <=> Lc4Cer. UDP-D-galactose + Lc3Cer <=> UDP + Lc4Cer (R06006, EC 2.4.1.86). Catalysed by beta-1,3-galactosyltransferase 5: B3galt5 (101711866); beta-1,3-galactosyltransferase 1: B3galt1 (101712201); beta-1,3-galactosyltransferase 2: B3galt2 (101726237).

[Reaction sequence 96]
1) Starch <=> D-Glucose 1-phosphate. Starch + Orthophosphate <=> Amylose + D-Glucose 1-phosphate (R02111, EC 2.4.1.1). Catalysed by glycogen phosphorylase: Pygm (101713354), Pygb (101717341), Pygl (101723998); glycogen debranching enzyme: Agl (101717426).
2) D-Glucose 1-phosphate <=> D-Glucose 6-phosphate (R08639, EC 5.4.2.2). Catalysed by phosphoglucomutase: Pgm1 (101711743).

[Reaction sequence 97]
1) GDP-mannose <=> GDP-4-dehydro-6-deoxy-D-mannose. GDP-mannose <=> GDP-4-dehydro-6-deoxy-D-mannose + H2O (R00888, EC 4.2.1.47). Catalysed by GDPmannose 4,6-dehydratase: Gmds (101703718).
2) GDP-4-dehydro-6-deoxy-D-mannose <=> GDP-L-fucose. GDP-L-fucose + NADP+ <=> GDP-4-dehydro-6-deoxy-D-mannose + NADPH + H+ (R05692, EC 1.1.1.271). Catalysed by GDP-L-fucose synthase: Gfus (101718494).

[Reaction sequence 98]
1) L-Fucose <=> L-Fucose 1-phosphate. ATP + L-Fucose <=> ADP + L-Fucose 1-phosphate (R03161, EC 2.7.1.52). Catalysed by fucokinase: Fcsk (101722039).
2) L-Fucose 1-phosphate <=> GDP-L-fucose. GTP + L-Fucose 1-phosphate <=> Diphosphate + GDP-L-fucose (R01951, EC 2.7.7.30). Catalysed by fucose-1-phosphate guanylyltransferase: Fpgt (106009104).

[Reaction sequence 99 (genes listed for only part of it)]
1) Cholesterol <=> 7alpha-Hydroxycholesterol. Cholesterol + Oxygen + [Reduced NADPH---hemoprotein reductase] <=> 7alpha-Hydroxycholesterol + [Oxidized NADPH---hemoprotein reductase] + H2O (R01463, EC 1.14.14.23). Catalysed by cholesterol 7alpha-monooxygenase: Cyp7a1 (101701685).
2) 7alpha-Hydroxycholesterol <=> 7alpha-Hydroxycholest-4-en-3-one. 7alpha-Hydroxycholesterol + NAD+ <=> 7alpha-Hydroxycholest-4-en-3-one + NADH + H+ (R04263, EC 1.1.1.181). Catalysed by cholest-5-ene-3beta,7alpha-diol 3beta-dehydrogenase: Hsd3b7 (101708818).
3) 7alpha-Hydroxycholest-4-en-3-one <=> 4-Cholesten-7alpha,12alpha-diol-3-one. Reaction R04826. No gene is listed for this step.
4) 4-Cholesten-7alpha,12alpha-diol-3-one <=> 7alpha,12alpha-Dihydroxy-5beta-cholestan-3-one. 7alpha,12alpha-Dihydroxy-5beta-cholestan-3-one + NADP+ <=> 4-Cholesten-7alpha,12alpha-diol-3-one + NADPH + H+ (R04823, EC 1.3.1.3). Catalysed by 3-oxo-5-beta-steroid 4-dehydrogenase: Akr1d1 (101716388).
5) 7alpha,12alpha-Dihydroxy-5beta-cholestan-3-one <=> 3alpha,7alpha,12alpha-Trihydroxy-5beta-cholestane. Reaction R04824 or R04825. No gene is listed for this step.
6) 3alpha,7alpha,12alpha-Trihydroxy-5beta-cholestane <=> 3alpha,7alpha,12alpha,26-Tetrahydroxy-5beta-cholestane. 3alpha,7alpha,12alpha-Trihydroxy-5beta-cholestane + Oxygen + 2 H+ + 2 Reduced adrenal ferredoxin <=> 3alpha,7alpha,12alpha,26-Tetrahydroxy-5beta-cholestane + H2O + 2 Oxidized adrenal ferredoxin (R04807, EC 1.14.15.15). Catalysed by cholestanetriol 26-monooxygenase: Cyp27a1 (101700018).
7) 3alpha,7alpha,12alpha,26-Tetrahydroxy-5beta-cholestane <=> 3alpha,7alpha,12alpha-Trihydroxy-5beta-cholestan-26-al (R08759, EC 1.14.15.15). Catalysed by cholestanetriol 26-monooxygenase: Cyp27a1.
8) 3alpha,7alpha,12alpha-Trihydroxy-5beta-cholestan-26-al <=> 3alpha,7alpha,12alpha-Trihydroxy-5beta-cholestanoate. 3alpha,7alpha,12alpha-Trihydroxy-5beta-cholestan-26-al + Oxygen + 2 H+ + 2 Reduced adrenal ferredoxin <=> 3alpha,7alpha,12alpha-Trihydroxy-5beta-cholestanoate + H2O + 2 Oxidized adrenal ferredoxin (R08761, EC 1.14.15.15). Catalysed by cholestanetriol 26-monooxygenase: Cyp27a1.
9) 3alpha,7alpha,12alpha-Trihydroxy-5beta-cholestanoate <=> (25R)-3alpha,7alpha,12alpha-Trihydroxy-5beta-cholestan-26-oyl-CoA. 3alpha,7alpha,12alpha-Trihydroxy-5beta-cholestanoate + ATP + CoA <=> (25R)-3alpha,7alpha,12alpha-Trihydroxy-5beta-cholestan-26-oyl-CoA + AMP + Diphosphate (R08733, EC 6.2.1.7). Catalysed by solute carrier family 27 (fatty acid transporter), member 5: Slc27a5.
10) (25R)-3alpha,7alpha,12alpha-Trihydroxy-5beta-cholestan-26-oyl-CoA <=> (25S)-3alpha,7alpha,12alpha-Trihydroxy-5beta-cholestan-26-oyl-CoA (R08734, EC 5.1.99.4). Catalysed by alpha-methylacyl-CoA racemase: Amacr (101718677).
11) (25S)-3alpha,7alpha,12alpha-Trihydroxy-5beta-cholestan-26-oyl-CoA <=> (24E)-3alpha,7alpha,12alpha-Trihydroxy-5beta-cholest-24-enoyl-CoA. Reaction R08735 (Acox2), as in step 1 of reaction sequence 23.
12) (24E)-3alpha,7alpha,12alpha-Trihydroxy-5beta-cholest-24-enoyl-CoA <=> (24R,25R)-3alpha,7alpha,12alpha,24-Tetrahydroxy-5beta-cholestanoyl-CoA. Reaction R04813 (Hsd17b4), as in step 2 of reaction sequence 23.
13) (24R,25R)-3alpha,7alpha,12alpha,24-Tetrahydroxy-5beta-cholestanoyl-CoA <=> 3alpha,7alpha,12alpha-Trihydroxy-5beta-24-oxocholestanoyl-CoA. Reaction R04812 (Hsd17b4), as in step 3 of reaction sequence 23.
14) 3alpha,7alpha,12alpha-Trihydroxy-5beta-24-oxocholestanoyl-CoA <=> Choloyl-CoA. Reaction R03719 (Scp2), as in step 4 of reaction sequence 23.
15) Choloyl-CoA <=> Cholic acid. Choloyl-CoA + H2O <=> Cholic acid + CoA (R07296, EC 3.1.2.27). Catalysed by bile acid-CoA:amino acid N-acyltransferase: Baat, 101717293; acyl-CoA thioesterase 8: Acot8 (101723404).
16) From the product of step 2: 7alpha-Hydroxycholest-4-en-3-one <=> 7alpha-Hydroxy-5beta-cholestan-3-one. 7alpha-Hydroxy-5beta-cholestan-3-one + NADP+ <=> 7alpha-Hydroxycholest-4-en-3-one + NADPH + H+ (R04817, EC 1.3.1.3). Catalysed by 3-oxo-5-beta-steroid 4-dehydrogenase: Akr1d1.
17) 7alpha-Hydroxy-5beta-cholestan-3-one <=> 3alpha,7alpha-Dihydroxy-5beta-cholestane. Reaction R04818 or R04819. No gene is listed for this step.
18) 3alpha,7alpha-Dihydroxy-5beta-cholestane <=> 3alpha,7alpha,26-Trihydroxy-5beta-cholestane. 3alpha,7alpha-Dihydroxy-5beta-cholestane + Oxygen + 2 H+ + 2 Reduced adrenal ferredoxin <=> 3alpha,7alpha,26-Trihydroxy-5beta-cholestane + H2O + 2 Oxidized adrenal ferredoxin (R04806, EC 1.14.15.15). Catalysed by cholestanetriol 26-monooxygenase: Cyp27a1.
19) 3alpha,7alpha,26-Trihydroxy-5beta-cholestane <=> 3alpha,7alpha-Dihydroxy-5beta-cholestan-26-al (R08758, EC 1.14.15.15). Catalysed by cholestanetriol 26-monooxygenase: Cyp27a1.
20) 3alpha,7alpha-Dihydroxy-5beta-cholestan-26-al <=> 3alpha,7alpha-Dihydroxy-5beta-cholestanate. 3alpha,7alpha-Dihydroxy-5beta-cholestan-26-al + Oxygen + 2 H+ + 2 Reduced adrenal ferredoxin <=> 3alpha,7alpha-Dihydroxy-5beta-cholestanate + H2O + 2 Oxidized adrenal ferredoxin (R08760, EC 1.14.15.15). Catalysed by cholestanetriol 26-monooxygenase: Cyp27a1.
21) 3alpha,7alpha-Dihydroxy-5beta-cholestanate <=> (25R)-3alpha,7alpha-Dihydroxy-5beta-cholestanoyl-CoA. 3alpha,7alpha-Dihydroxy-5beta-cholestanate + ATP + CoA <=> (25R)-3alpha,7alpha-Dihydroxy-5beta-cholestanoyl-CoA + AMP + Diphosphate (R08738, EC 6.2.1.7). Catalysed by solute carrier family 27 (fatty acid transporter), member 5: Slc27a5.
22) (25R)-3alpha,7alpha-Dihydroxy-5beta-cholestanoyl-CoA <=> (25S)-3alpha,7alpha-Dihydroxy-5beta-cholestanoyl-CoA (R08739, EC 5.1.99.4). Catalysed by alpha-methylacyl-CoA racemase: Amacr.
23) (25S)-3alpha,7alpha-Dihydroxy-5beta-cholestanoyl-CoA <=> (24E)-3alpha,7alpha-Dihydroxy-5beta-cholest-24-enoyl-CoA. Reaction R08740 (Acox2), as in step 5 of reaction sequence 23.
24) (24E)-3alpha,7alpha-Dihydroxy-5beta-cholest-24-enoyl-CoA <=> (24R,25R)-3alpha,7alpha,24-Trihydroxy-5beta-cholestanoyl-CoA. Reaction R04809 (Hsd17b4), as in step 6 of reaction sequence 23.
25) (24R,25R)-3alpha,7alpha,24-Trihydroxy-5beta-cholestanoyl-CoA <=> 3alpha,7alpha-Dihydroxy-5beta-24-oxocholestanoyl-CoA. Reaction R04810 (Hsd17b4), as in step 7 of reaction sequence 23.
26) 3alpha,7alpha-Dihydroxy-5beta-24-oxocholestanoyl-CoA <=> Chenodeoxycholoyl-CoA. Reaction R04811 (Scp2), as in step 8 of reaction sequence 23.
27) Chenodeoxycholoyl-CoA <=> Chenodeoxycholate. Chenodeoxycholate + CoA <=> Chenodeoxycholoyl-CoA + H2O (R03974, EC 3.1.2.27). Catalysed by bile acid-CoA:amino acid N-acyltransferase: Baat, 101717293; acyl-CoA thioesterase 8: Acot8.

[Reaction sequence 100 (genes listed for only part of it)]
1) D-Ribulose 1,5-bisphosphate <=> 2-Phosphoglycolate + 3-Phospho-D-glycerate. Reaction R03140. No gene is listed for this step.
2) 2-Phosphoglycolate <=> Glycolate. 2-Phosphoglycolate + H2O <=> Glycolate + Orthophosphate (R01334, EC 3.1.3.18). Catalysed by phosphoglycolate phosphatase: Pgp (101711561).
3) Glycolate + Oxygen <=> Glyoxylate + Hydrogen peroxide (R00475, EC 1.1.3.15). Catalysed by (S)-2-hydroxy-acid oxidase: Hao2 (101705559), Hao1 (101724381).
4) Hydrogen peroxide => Oxygen. 2 Hydrogen peroxide <=> Oxygen + 2 H2O (R00009, EC 1.11.1.6). Catalysed by catalase: Cat (101707368).
5) From the product of step 3: Glyoxylate + L-Glutamate <=> 2-Oxoglutarate + Glycine. Glycine + 2-Oxoglutarate <=> Glyoxylate + L-Glutamate (R00372, EC 2.6.1.44). Catalysed by alanine-glyoxylate transaminase / (R)-3-amino-2-methylpropionate-pyruvate transaminase: Agxt2 (101714498); alanine-glyoxylate transaminase / serine-glyoxylate transaminase / serine-pyruvate transaminase: Agxt (101709143).
* Alternative to step 5: Glyoxylate <=> Glycine. L-Alanine + Glyoxylate <=> Pyruvate + Glycine (R00369, EC 2.6.1.44). Catalysed by alanine-glyoxylate transaminase / (R)-3-amino-2-methylpropionate-pyruvate transaminase: Agxt2; alanine-glyoxylate transaminase / serine-glyoxylate transaminase / serine-pyruvate transaminase: Agxt.
6) Glycine <=> L-Serine. Reaction R00945 (Shmt2, Shmt1), as in step 1 of reaction sequence 43.
7) L-Serine + Glyoxylate <=> Hydroxypyruvate + Glycine (R00588, EC 2.6.1.45). Catalysed by alanine-glyoxylate transaminase / serine-glyoxylate transaminase / serine-pyruvate transaminase: Agxt.
8) Hydroxypyruvate <=> D-Glycerate. D-Glycerate + NAD+ <=> Hydroxypyruvate + NADH + H+ (R01388, EC 1.1.1.81). Catalysed by glyoxylate/hydroxypyruvate reductase: Grhpr (101701531). Alternatively: D-Glycerate + NADP+ <=> Hydroxypyruvate + NADPH + H+ (R01392, EC 1.1.1.79, 1.1.1.81). Catalysed by glyoxylate/hydroxypyruvate reductase: Grhpr.
9) D-Glycerate <=> 3-Phospho-D-glycerate. Reaction R01514. No gene is listed for this step.
10) From the product of step 7: Glycine <=> Ammonia. Reaction R01221 (Gldc, Dld, Amt, 101707719, 101711073, 101715931, 101720613, Gcsh, 106009802), as in step 4 of reaction sequence 60.

[Reaction sequence 101 (genes listed for only part of it)]
1) GTP <=> Formamidopyrimidine nucleoside triphosphate. Reaction R00428 (Gch1), as in step 1 of reaction sequence 35.
2) Formamidopyrimidine nucleoside triphosphate <=> 2,5-Diaminopyrimidine nucleoside triphosphate. Reaction R05046 (Gch1), as in step 2 of reaction sequence 35.
3) 2,5-Diaminopyrimidine nucleoside triphosphate <=> 2,5-Diamino-6-(5'-triphosphoryl-3',4'-trihydroxy-2'-oxopentyl)-amino-4-oxopyrimidine. Reaction R05048 (Gch1), as in step 3 of reaction sequence 35.
4) 2,5-Diamino-6-(5'-triphosphoryl-3',4'-trihydroxy-2'-oxopentyl)-amino-4-oxopyrimidine <=> 7,8-Dihydroneopterin 3'-triphosphate. Reaction R04639 (Gch1), as in step 4 of reaction sequence 35.
5) 7,8-Dihydroneopterin 3'-triphosphate <=> Dihydroneopterin phosphate. Reaction R04638. No gene is listed for this step.
6) Dihydroneopterin phosphate <=> 7,8-Dihydroneopterin. Reaction R04621. No gene is listed for this step.
* Alternative to steps 5-6: 7,8-Dihydroneopterin 3'-triphosphate <=> 7,8-Dihydroneopterin. 7,8-Dihydroneopterin 3'-triphosphate + 3 H2O <=> 7,8-Dihydroneopterin + 3 Orthophosphate (R04620, EC 3.1.3.1). Catalysed by alkaline phosphatase: 101696726, 101697098, Alpi (101697469), Alpl (101725910).
7) 7,8-Dihydroneopterin <=> 6-(Hydroxymethyl)-7,8-dihydropterin. Reaction R03504. No gene is listed for this step.
8) 6-(Hydroxymethyl)-7,8-dihydropterin <=> 6-Hydroxymethyl-7,8-dihydropterin diphosphate. Reaction R03503. No gene is listed for this step.
9) From the product of step 7: 6-(Hydroxymethyl)-7,8-dihydropterin <=> Dihydropteroate. Reaction R03066. No gene is listed for this step.

This pathway is Metabolic pathways - Heterocephalus glaber (naked mole-rat).
KEGG pathway hgl01100
